Methionine Metabolism in an organism or community that the file does not name
Subsystem of ME_matrix_GlcAer_WT (opencobra/cobratoolbox), a genome-scale metabolic model of an organism or community that the file does not name. It holds 3 reactions.
The model file names no subsystems; reactions are grouped by the subsystem or pathway that their identifiers have in BiGG, VMH, KEGG or MetaCyc, so a group may be only a fragment of its pathway.

1. 4,5-dihydroxy-2,3-pentanedione cyclization (spontaneous) (DHPTDCs)
   4,5-dihydroxy-2,3-pentanedione => H2O + 4-hydroxy-5-methyl-3(2H)-furanone

2. Methionine oxidation (spontaneous) (METOX1s)
   met-L + h2o2 => H2O + metsox-S-L

3. Methionine oxidation 2 (spontaneous) (METOX2s)
   met-L + h2o2 => H2O + metsox-R-L